Cofactor and Prosthetic Group Biosynthesis in Corynebacterium callunae DSM 20147
Subsystem of KBase model GCF_000344785.1, a genome-scale metabolic model of Corynebacterium callunae DSM 20147. It holds 5 reactions and 6 genes.
The model file names no subsystems; reactions are grouped by the subsystem or pathway that their identifiers have in BiGG, VMH, KEGG or MetaCyc, so a group may be only a fragment of its pathway.

reaction | equation | compartment | EC | gene rule | PMID
Biotin synthase | S-Adenosyl-L-methionine + S + Dethiobiotin → L-Methionine + H+ + BIOT + 5'-Deoxyadenosine | cytosol | 2.8.1.6 | H924_RS00465 | -
2C-methyl-D-erythritol 2,4 cyclodiphosphate dehydratase | NADH + H+ + 2-C-methyl-D-erythritol2-4-cyclodiphosphate → H2O + NAD + 1-Hydroxy-2-methyl-2-butenyl 4-diphosphate | cytosol | - | H924_RS08605 | -
thiazole phosphate synthesis | ATP + L-Tyrosine + L-Cysteine + 1-deoxy-D-xylulose5-phosphate → H2O + CO2 + PPi + AMP + L-Alanine + 2 H+ + 4-Methyl-5--2-phosphoethyl-thiazole + 4-Hydroxy-benzylalcohol | cytosol | - | H924_RS08740 and H924_RS05045 and H924_RS05745 and H924_RS08745 | -
S-adenosylmethione:2-demethylmenaquinone methyltransferase | S-Adenosyl-L-methionine + 2-Demethylmenaquinone 8 → S-Adenosyl-homocysteine + H+ + Menaquinone 8 | cytosol | - | - | -
4-amino-2-methyl-5-phosphomethylpyrimidine synthetase | H2O + NAD + AIR → NADH + 2 Formate + 4 H+ + 4-Amino-5-phosphomethyl-2-methylpyrimidine | cytosol | - | - | -